Tryptophan metabolism in Staphylococcus aureus M1126
Subsystem of AGORA2 Staphylococcus aureus M1126, a genome-scale metabolic model of Staphylococcus aureus M1126, version 2.01. It holds 9 reactions and 14 genes.

- 2 Acetyl-CoA ⇌ Acetoacetyl-CoA + CoA in the cytosol. Acetyl Coenzyme A C-Acetyltransferase (EC 2.3.1.9), encoded by (WW7_RS05500 or WW7_RS04910 or WW7_RS06710) or (WW7_RS06710 or WW7_RS05500).
- chorismate + L-glutamine → anthranilate + L-glutamate + H+ + Pyruvate in the cytosol. anthranilate synthase (EC 4.1.3.27), encoded by 1169266.3.1206_1.peg or 1169266.3.1207_2.peg.
- anthranilate + 5-Phospho-alpha-D-ribose 1-diphosphate → Diphosphate + N-(5-Phospho-D-ribosyl)anthranilate in the cytosol. anthranilate phosphoribosyltransferase (EC 2.4.2.18), encoded by 1169266.3.1208_5.peg.
- N-(5-Phospho-D-ribosyl)anthranilate ⇌ 1-(2-Carboxyphenylamino)-1-deoxy-D-ribulose 5-phosphate in the cytosol. phosphoribosylanthranilate isomerase (EC 5.3.1.24), encoded by 1169266.3.1210_6.peg.
- 1-(2-Carboxyphenylamino)-1-deoxy-D-ribulose 5-phosphate + H+ → C-(3-Indolyl)-glycerol 3-phosphate + CO2 + H2O in the cytosol. indole-3-glycerol-phosphate synthase (EC 4.1.1.48), encoded by 1169266.3.1209_9.peg.
- C-(3-Indolyl)-glycerol 3-phosphate + L-serine → Glyceraldehyde 3-phosphate + H2O + L-tryptophan in the cytosol. tryptophan synthase (indoleglycerol phosphate) (EC 4.2.1.20), encoded by 1169266.3.1211_11.peg or 1169266.3.1212_10.peg.
- C-(3-Indolyl)-glycerol 3-phosphate ⇌ Glyceraldehyde 3-phosphate + Indole in the cytosol. (1S,2R)-1-C-(indol-3-yl)glycerol 3-phosphate (EC 4.2.1.20), encoded by WW7_RS10240 and WW7_RS10245.
- Indole + L-serine → H2O + L-tryptophan in the cytosol. tryptophan synthase (indole) (EC 4.2.1.122, 4.2.1.20), encoded by WW7_RS10240 and WW7_RS10245.
- chorismate + Ammonium → anthranilate + H2O + H+ + Pyruvate in the cytosol. anthranilate synthase 2 (EC 4.1.3.27), encoded by WW7_RS10220 and WW7_RS10215.

Genes: WW7_RS05500, WW7_RS04910, WW7_RS06710, 1169266.3.1208_5.peg, 1169266.3.1206_1.peg, 1169266.3.1207_2.peg, WW7_RS10220, WW7_RS10215, 1169266.3.1209_9.peg, 1169266.3.1210_6.peg, 1169266.3.1211_11.peg, 1169266.3.1212_10.peg, WW7_RS10240, WW7_RS10245